One subsystem of Lactobacillus sp. HMSC17G08 (Tjmoutinho/Lactobacillus), a genome-scale metabolic model of Lactobacillus sp. HMSC17G08: 7 reactions and 3 genes.
The model file names no subsystems; reactions are grouped by the subsystem or pathway that their identifiers have in BiGG, VMH, KEGG or MetaCyc, so a group may be only a fragment of its pathway.

reaction | equation | compartment | EC | gene rule | PMID
rxn04723 | H2O + NAD + 3-Methylsalicylaldehyde <=> NADH + 2 H+ + 3-Methylsalicylate | cytosol | 1.2.1.- | 1581051_._3_._peg_._1228 | -
(2-naphthyl)methanol:NAD+ oxidoreductase | NAD + (2-Naphthyl)methanol <=> NADH + H+ + 2-Naphthaldehyde | cytosol | 1.1.1.1 | 1581051_._3_._peg_._1504 or 1581051_._3_._peg_._2449 | -
rxn04737 | H2O + NAD + 2-Naphthaldehyde <=> NADH + 2 H+ + 2-Naphthoic acid | cytosol | 1.2.1.- | 1581051_._3_._peg_._1228 | -
salicylaldehyde:NAD+ oxidoreductase | H2O + NAD + Salicylaldehyde <=> NADH + 2 H+ + SALC | cytosol | 1.2.1.-, 1.2.1.65 | 1581051_._3_._peg_._1228 | -
1-hydroxymethylnaphthalene:NAD+ oxidoreductase | NAD + 1-Naphthalenemethanol <=> NADH + H+ + 1-Naphthaldehyde | cytosol | 1.1.1.1 | 1581051_._3_._peg_._1504 or 1581051_._3_._peg_._2449 | -
rxn04727 | H2O + NAD + 1-Naphthaldehyde <=> NADH + 2 H+ + 1-Naphthoic acid | cytosol | 1.2.1.- | 1581051_._3_._peg_._1228 | -
rxn04744 | H2O + NAD + 4-Hydroxymethylsalicylaldehyde <=> NADH + 2 H+ + 4-Hydroxymethylsalicylate | cytosol | 1.2.1.- | 1581051_._3_._peg_._1228 | -

Genes: 1581051_._3_._peg_._1228, 1581051_._3_._peg_._1504, 1581051_._3_._peg_._2449

Subsystem: Naphthalene degradation